# Carbon fixation in photosynthetic organisms - Stenotrophomonas sp. WZN-1
KEGG pathway sten00710
Organism: Stenotrophomonas sp. WZN-1 (Prokaryotes > Bacteria > other Gammaproteobacteria > Stenotrophomonas)
Projected from a reference pathway through KEGG orthologs, so not all of it need apply to this organism.
Class: Metabolism > Energy metabolism

[CAM (Crassulacean acid metabolism), dark (module M00168, complete in this genome)]
1) Phosphoenolpyruvate + CO2 => Oxaloacetate. Orthophosphate + Oxaloacetate <=> H2O + Phosphoenolpyruvate + CO2 (R00345, EC 4.1.1.31). Catalysed by phosphoenolpyruvate carboxylase: CCR98_03480.
2) Oxaloacetate => (S)-Malate. (S)-Malate + NAD+ <=> Oxaloacetate + NADH + H+ (R00342, EC 1.1.1.37). Catalysed by malate dehydrogenase: CCR98_04270.

[Reductive pentose phosphate cycle (Calvin cycle) (module M00165, partly present)]
1) CO2 + D-Ribulose 1,5-bisphosphate => 3-Phospho-D-glycerate. Reaction R00024. No gene is listed for this step.
2) 3-Phospho-D-glycerate => 3-Phospho-D-glyceroyl phosphate. ATP + 3-Phospho-D-glycerate <=> ADP + 3-Phospho-D-glyceroyl phosphate (R01512, EC 2.7.2.3). Catalysed by phosphoglycerate kinase: pgk (CCR98_16725).
3) 3-Phospho-D-glyceroyl phosphate => D-Glyceraldehyde 3-phosphate. D-Glyceraldehyde 3-phosphate + Orthophosphate + NAD+ <=> 3-Phospho-D-glyceroyl phosphate + NADH + H+ (R01061, EC 1.2.1.12). Catalysed by glyceraldehyde 3-phosphate dehydrogenase (phosphorylating): gap (CCR98_16740).
4) D-Glyceraldehyde 3-phosphate <=> Glycerone phosphate (R01015, EC 5.3.1.1). Catalysed by triosephosphate isomerase (TIM): CCR98_14730.
5) D-Glyceraldehyde 3-phosphate + Glycerone phosphate => D-Fructose 1,6-bisphosphate. D-Fructose 1,6-bisphosphate <=> Glycerone phosphate + D-Glyceraldehyde 3-phosphate (R01068, EC 4.1.2.13). Catalysed by fructose-bisphosphate aldolase, class I: CCR98_16710.
6) D-Fructose 1,6-bisphosphate => D-Fructose 6-phosphate. D-Fructose 1,6-bisphosphate + H2O <=> D-Fructose 6-phosphate + Orthophosphate (R00762, EC 3.1.3.11). Catalysed by fructose-1,6-bisphosphatase I: CCR98_00085.
7) D-Fructose 6-phosphate + D-Glyceraldehyde 3-phosphate <=> D-Erythrose 4-phosphate + D-Xylulose 5-phosphate (R01067, EC 2.2.1.1). Catalysed by transketolase: tkt (CCR98_16790).
8) D-Erythrose 4-phosphate + Glycerone phosphate => Sedoheptulose 1,7-bisphosphate. Sedoheptulose 1,7-bisphosphate <=> Glycerone phosphate + D-Erythrose 4-phosphate (R01829, EC 4.1.2.13). Catalysed by fructose-bisphosphate aldolase, class I: CCR98_16710.
9) From the product of step 7: D-Erythrose 4-phosphate + D-Fructose 6-phosphate => Sedoheptulose 7-phosphate + D-Glyceraldehyde 3-phosphate. Sedoheptulose 7-phosphate + D-Glyceraldehyde 3-phosphate <=> D-Erythrose 4-phosphate + D-Fructose 6-phosphate (R08575, EC 2.2.1.2). Catalysed by transaldolase: CCR98_03750.
10) From the product of step 8: Sedoheptulose 1,7-bisphosphate => Sedoheptulose 7-phosphate. Reaction R01845. No gene is listed for this step.
11) Sedoheptulose 7-phosphate + D-Glyceraldehyde 3-phosphate <=> D-Ribose 5-phosphate + D-Xylulose 5-phosphate (R01641, EC 2.2.1.1). Catalysed by transketolase: tkt.
12) D-Ribose 5-phosphate <=> D-Ribulose 5-phosphate (R01056, EC 5.3.1.6). Catalysed by ribose 5-phosphate isomerase A: CCR98_17060.
13) From the product of step 11: D-Xylulose 5-phosphate => D-Ribulose 5-phosphate. D-Ribulose 5-phosphate <=> D-Xylulose 5-phosphate (R01529, EC 5.1.3.1). Catalysed by ribulose-phosphate 3-epimerase: CCR98_19175.
14) D-Ribulose 5-phosphate => D-Ribulose 1,5-bisphosphate. Reaction R01523. No gene is listed for this step.

[Further reactions]
  (S)-Malate <=> Pyruvate + CO2. (S)-Malate + NADP+ <=> Pyruvate + CO2 + NADPH + H+ (R00216, EC 1.1.1.40). Catalysed by malate dehydrogenase (oxaloacetate-decarboxylating)(NADP+): CCR98_17420.

[Modules complete in this genome]
  CAM (Crassulacean acid metabolism), dark (M00168)
